NT5004 (franciscozorrilla/melanie_screen_GEMs): Amino acids and related molecules
Organism: an organism or community that the file does not name
6 reactions and 3 genes.
The model file names no subsystems; reactions are grouped by the subsystem or pathway that their identifiers have in BiGG, VMH, KEGG or MetaCyc, so a group may be only a fragment of its pathway.

1. Imidazole glycerol 3 phosphate synthase, EC 2.4.2.-, 4.1.3.-, 4.3.2.
   L-Glutamine + 5-[(5-phospho-1-deoxyribulos-1-ylamino)methylideneamino]-1-(5-phosphoribosyl)imidazole-4-carboxamide -> 5-Amino-1-(5-Phospho-D-ribosyl)imidazole-4-carboxamide + D-erythro-1-(Imidazol-4-yl)glycerol 3-phosphate + L-Glutamate + 2 H+  (cytosol)
   Genes: NZ_CP040530_1_4111

2. Imidazolonepropionase, EC 3.5.2, 3.5.2.7
   H2O + 4-Imidazolone-5-propanoate -> N-Formimidoyl-L-glutamate  (cytosol)
   Genes: NZ_CP040530_1_548

3. L methionine S oxide reductase  trdrd, EC 1.8.4.13, 1.8.4.14
   Reduced thioredoxin + L Methionine S oxide -> H2O + L-Methionine + Oxidized thioredoxin  (cytosol)

4. L methionine R oxide  H2O2
   Hydrogen peroxide + L-Methionine -> H2O + L methionine R oxide  (cytosol)
   Genes: NZ_CP040530_1_356

5. L methionine R oxide reductase  trdrd
   Reduced thioredoxin + L methionine R oxide -> H2O + L-Methionine + Oxidized thioredoxin  (cytosol)
   Genes: NZ_CP040530_1_356

6. 5 deoxyribos 5 ylhomocysteinase, EC 4.4.1.21
   H2O + S-Ribosyl-L-homocysteine -> L-Homocysteine + D-Ribose  (cytosol)